Transport, extracellular in an organism or community that the file does not name
Subsystem of bin27.mdl (vicru93/Community-scale-metabolic-modelling-in-AD), a genome-scale metabolic model of an organism or community that the file does not name. It holds 9 reactions and 8 genes.
The model file names no subsystems; reactions are grouped by the subsystem or pathway that their identifiers have in BiGG, VMH, KEGG or MetaCyc, so a group may be only a fragment of its pathway.

1. Transport of succinate, extracellular (rxn05654_c0), EC 2.A.56.-.-
   Succinate [extracellular space] + H+ [extracellular space] ⇌ Succinate [cytosol] + H+ [cytosol]
   Genes: bin27.fa_assembly.RAST.CDS.1881_mRNA and bin27.fa_assembly.RAST.CDS.1096_mRNA and bin27.fa_assembly.RAST.CDS.1096 and bin27.fa_assembly.RAST.CDS.1881

2. glycine transport in/out via proton symport (rxn05582_c0), EC 2.A.3.1.-
   Glycine [extracellular space] + H+ [extracellular space] ⇌ Glycine [cytosol] + H+ [cytosol]
   Genes: bin27.fa_assembly.RAST.CDS.1634 and bin27.fa_assembly.RAST.CDS.1634_mRNA

3. Na+/Proline-L symporter (rxn05221_c0)
   L-Proline [extracellular space] + Na+ [extracellular space] ⇌ L-Proline [cytosol] + Na+ [cytosol]
   Genes: bin27.fa_assembly.RAST.CDS.797 and bin27.fa_assembly.RAST.CDS.797_mRNA

4. D-serine transport via proton symport (rxn05649_c0), EC 2.A.3.1.-
   H+ [extracellular space] + D-Serine [extracellular space] ⇌ H+ [cytosol] + D-Serine [cytosol]
   Genes: bin27.fa_assembly.RAST.CDS.1634 and bin27.fa_assembly.RAST.CDS.1634_mRNA

5. H2Ot5 (rxn05319_c0)
   H2O [extracellular space] ⇌ H2O [cytosol]

6. acetate reversible transport via proton symport (rxn05488_c0), EC 2.A.1.13.-
   Acetate [extracellular space] + H+ [extracellular space] ⇌ Acetate [cytosol] + H+ [cytosol]

7. acetaldehyde transport via diffusion (extracellular to periplasm) (rxn08032_c0)
   Acetaldehyde [cytosol] ⇌ Acetaldehyde [extracellular space]

8. NADP transporter (rxn13360_c0)
   NADP [extracellular space] → NADP [cytosol]

9. Cobalt-ABC transport (rxn05166_c0)
   H2O [cytosol] + ATP [cytosol] + Co2+ [extracellular space] → ADP [cytosol] + Phosphate [cytosol] + H+ [cytosol] + Co2+ [cytosol]

Genes: bin27.fa_assembly.RAST.CDS.1881_mRNA, bin27.fa_assembly.RAST.CDS.1096_mRNA, bin27.fa_assembly.RAST.CDS.1096, bin27.fa_assembly.RAST.CDS.1881, bin27.fa_assembly.RAST.CDS.1634, bin27.fa_assembly.RAST.CDS.1634_mRNA, bin27.fa_assembly.RAST.CDS.797, bin27.fa_assembly.RAST.CDS.797_mRNA